Redox Metabolism in an organism or community that the file does not name
Subsystem of 978 (emmaatlls/git_repository_emma), a genome-scale metabolic model of an organism or community that the file does not name. It holds 11 reactions and 16 genes.
The model file names no subsystems; reactions are grouped by the subsystem or pathway that their identifiers have in BiGG, VMH, KEGG or MetaCyc, so a group may be only a fragment of its pathway.

1. Aldehyde dehydrogenase  formaldehyde  NAD, EC 1.2.1.46
   Formaldehyde + H2O + NAD+ → Formate + 2 H+ + NADH  (cytosol)
   Genes: JMOCGI_00377 or JMOCGI_01615 or JMOCGI_02792 or JMOCGI_02987 or JMOCGI_04107
   Rhea 16425, 16426; KEGG R00604; MetaNetX MNXR95732

2. FORMCOAL
   ATP + CoA + Formate ⇌ AMP + Formyl-CoA(4-) + Diphosphate  (cytosol)
   MetaNetX MNXR99618

3. Formyl coa hydrolase, EC 3.1.2.10
   Formyl-CoA(4-) + H2O → CoA + Formate + H+  (cytosol)
   Genes: JMOCGI_04800
   Rhea 19741, 19742; KEGG R00521; MetaNetX MNXR99473

4. BMNMSHS
   Bimane + Mycothiol (reduced) → Bimane conjugated mycothiol (mtb) + 2 H+  (cytosol)
   MetaNetX MNXR96312

5. Cys-1D-myo-inositol 2-deoxy-D-glucopyranoside synthase
   ATP + L-Cysteine + 1D-myo-inositol 2-deoxy-D-glucopyranoside → AMP + Cys-1D-myo-inositol 2-deoxy-D-glucopyranoside + 2 H+ + Diphosphate  (cytosol)
   Genes: JMOCGI_00178
   MetaNetX MNXR96721

6. CYTBD2
   2 H+ [cytosol] + Menaquinol 8 [cytosol] + 0.5 O2 [cytosol] → H2O [cytosol] + 2 H+ [extracellular space] + Menaquinone 8 [cytosol]
   Genes: JMOCGI_01390 and JMOCGI_01391 and JMOCGI_01392
   MetaNetX MNXR97032

7. FETRANS
   Iron(II) mycobactin T ⇌ Fe2+ + Mycobactin T  (cytosol)
   MetaNetX MNXR99588

8. Nitronate Monooxygenase
   Ethanolamine + Reduced FMN + O2 → Acetaldehyde + FMN C17H19N4O9P + Nitrite + 6 H+  (cytosol)
   Genes: JMOCGI_00323 or JMOCGI_00367

9. MNXR84814
   6 Reduced ferredoxin + 8 H+ + Sulfite → 6 Oxidized ferredoxin + 3 H2O + Hydrogen sulfide  (cytosol)
   Genes: JMOCGI_00525

10. CMCBTFL
   Carboxymycobactin T (R=8 carbon, final carbon is carboxyl group) [cytosol] + Iron (Fe3+) [extracellular space] → Iron(III) chelated carboxymycobactin T (R=8 carbon, final carbon is carboxyl group) [cytosol]
   Genes: JMOCGI_01322 and JMOCGI_01523 and JMOCGI_03850
   MetaNetX MNXR96798

11. CMCBTFU
   Iron(III) chelated carboxymycobactin T (R=8 carbon, final carbon is carboxyl group) → Carboxymycobactin T (R=8 carbon, final carbon is carboxyl group) + Iron (Fe3+) + H+  (cytosol)
   Genes: JMOCGI_01322 and JMOCGI_01523 and JMOCGI_03850
   MetaNetX MNXR96799